Serinicoccus-marinus (paromita98/RECONSTRUCTION-OF-GENOME-SCALE-METABOLIC-MODEL): pyruvate fermentation to butanoate
Organism: Serinicoccus marinus
28 reactions and 9 genes.

reaction | equation | compartment | EC | gene rule | PMID
rxn01451_c0: (S)-3-Hydroxybutanoyl-CoA:NAD+ oxidoreductase | NAD + (S)-3-Hydroxybutyryl-CoA <=> H+ + NADH + Acetoacetyl-CoA | cytosol | 1.1.1.35 | NZ_CP043808_1_235633_234791 or NZ_CP043808_1_659720_661366 | -
rxn00178_c0: Acetyl-CoA:acetyl-CoA C-acetyltransferase | 2 Acetyl-CoA <=> CoA + Acetoacetyl-CoA | cytosol | 2.3.1.9 | NZ_CP043808_1_1685026_1683836 or NZ_CP043808_1_2551709_2550525 or NZ_CP043808_1_568861_567644 | -
rxn02167_c0: (S)-3-Hydroxybutanoyl-CoA hydro-lyase | (S)-3-Hydroxybutyryl-CoA <=> H2O + Crotonyl-CoA | cytosol | 4.2.1.150 | - | -
rxn02168_c0: (3R)-3-Hydroxybutanoyl-CoA hydro-lyase | (R)-3-Hydroxybutanoyl-CoA <=> H2O + Crotonyl-CoA | cytosol | 4.2.1.150 | - | -
rxn03874_c0: rxn03874 | H2O + H+ + Crotonyl-CoA <=> 3-Hydroxybutanoyl-CoA | cytosol | 4.2.1.150 | - | -
rxn90001_c0: Butyryl-CoA dehydrogenase (Etf complex) | 2 NADH + Crotonyl-CoA + 2 Oxidizedferredoxin => 2 NAD + Butyryl-CoA + 2 Reducedferredoxin | cytosol | 1.3.1.109 | NZ_CP043808_1_2274593_2273439 or NZ_CP043808_1_2679320_2680405 or NZ_CP043808_1_871744_872880 | -
rxn00874_c0: butanoyl-CoA:acetyl-CoA C-butanoyltransferase | Acetyl-CoA + Butyryl-CoA <=> CoA + 3-Oxohexanoyl-CoA | cytosol | 2.3.1.9, 2.3.1.16 | NZ_CP043808_1_2551709_2550459 or NZ_CP043808_1_568861_567644 | -
rxn03249_c0: (S)-Hydroxyhexanoyl-CoA:NAD+ oxidoreductase | NAD + (S)-Hydroxyhexanoyl-CoA <=> H+ + NADH + 3-Oxohexanoyl-CoA | cytosol | 1.1.1.211 | NZ_CP043808_1_235633_234791 or NZ_CP043808_1_659720_661366 | -
rxn05938_c0: pyruvate ferredoxin oxidoreductase | H+ + CO2 + Acetyl-CoA + 2 Reducedferredoxin <=> Pyruvate + CoA + 2 Oxidizedferredoxin | cytosol | 1.2.7.1, 1.2.7.2 | - | -
rxn10951_c0: PDH2 | 2 H+ + Pyruvate + CoA + FMN => CO2 + Acetyl-CoA + FMNH2 | cytosol | 1.2.7.1, 1.2.7.2 | - | -
rxn05940_c0: 2-oxobutanoate:ferredoxin 2-oxidoreductase (CoA-propionylating) | CoA + 2-Oxobutyrate + 2 Oxidizedferredoxin => H+ + CO2 + Propionyl-CoA + 2 Reducedferredoxin | cytosol | 1.2.7.1, 1.2.7.2 | - | -
rxn03239_c0: (S)-3-Hydroxyhexadecanoyl-CoA:NAD+ oxidoreductase | NAD + (S)-3-Hydroxyhexadecanoyl-CoA <=> H+ + NADH + 3-Oxopalmitoyl-CoA | cytosol | 1.1.1.211 | NZ_CP043808_1_235633_234791 or NZ_CP043808_1_659720_661366 | -
rxn03242_c0: (S)-3-Hydroxydodecanoyl-CoA:NAD+ oxidoreductase | NAD + (S)-3-Hydroxydodecanoyl-CoA <=> H+ + NADH + 3-Oxododecanoyl-CoA | cytosol | 1.1.1.211 | NZ_CP043808_1_235633_234791 or NZ_CP043808_1_659720_661366 | -
rxn03244_c0: (S)-Hydroxydecanoyl-CoA:NAD+ oxidoreductase | NAD + (S)-Hydroxydecanoyl-CoA <=> H+ + NADH + 3-Oxodecanoyl-CoA | cytosol | 1.1.1.211 | NZ_CP043808_1_235633_234791 or NZ_CP043808_1_659720_661366 | -
rxn03246_c0: (S)-Hydroxyoctanoyl-CoA:NAD+ oxidoreductase | NAD + (S)-Hydroxyoctanoyl-CoA <=> H+ + NADH + 3-Oxooctanoyl-CoA | cytosol | 1.1.1.211 | NZ_CP043808_1_235633_234791 or NZ_CP043808_1_659720_661366 | -
rxn03287_c0: 3alpha,7alpha,24-trihydroxy-5beta-cholestanoyl-CoA:NAD+ oxidoreductase | NAD + 3alpha,7alpha,24-Trihydroxy-5beta-cholestanoyl-CoA <=> H+ + NADH + 3alpha,7alpha-Dihydroxy-5beta-24-oxocholestanoyl-CoA | cytosol | 1.1.1.35 | NZ_CP043808_1_235633_234791 or NZ_CP043808_1_659720_661366 | -
rxn03289_c0: 3alpha,7alpha,12alpha,24-tetrahydroxy-5beta-cholestanoyl-CoA:NAD+ oxidoreductase | NAD + 3alpha,7alpha,12alpha,24-Tetrahydroxy-5beta-cholestanoyl-CoA <=> H+ + NADH + 3alpha,7alpha,12alpha-Trihydroxy-5beta-24-oxocholestanoyl-CoA | cytosol | 1.1.1.35 | NZ_CP043808_1_235633_234791 or NZ_CP043808_1_659720_661366 | -
rxn15495_c0: 3alpha,7alpha,12alpha,24-tetrahydroxy-5beta-cholestanoyl-CoA:NAD+ oxidoreductase | NAD + (24R,25R)-3alpha,7alpha,12alpha,24-Tetrahydroxy-5beta-cholestan-26- oyl-CoA <=> H+ + NADH + 3alpha,7alpha,12alpha-Trihydroxy-5beta-24-oxocholestanoyl-CoA | cytosol | 1.1.1.35 | NZ_CP043808_1_235633_234791 or NZ_CP043808_1_659720_661366 | -
rxn03860_c0: (3S)-3-Hydroxyacyl-CoA:NAD+ oxidoreductase | NAD + (Hydroxymethylphenyl)succinyl-CoA <=> H+ + NADH + Benzoylsuccinyl-CoA | cytosol | 1.1.1.35 | NZ_CP043808_1_235633_234791 or NZ_CP043808_1_659720_661366 | -
rxn04750_c0: (S)-3-hydroxyacyl-CoA:NAD+ oxidoreductase | H+ + NADH + 3-Oxoadipyl-CoA => NAD + (3S)-3-Hydroxyadipyl-CoA | cytosol | 1.1.1.35 | NZ_CP043808_1_235633_234791 or NZ_CP043808_1_659720_661366 | -
rxn06037_c0: (3S)-3-Hydroxyacyl-CoA:NAD+ oxidoreductase | NAD + (S)-3-Hydroxyacyl-CoA <=> H+ + NADH + 3-Oxoacyl-CoA | cytosol | 1.1.1.211 | NZ_CP043808_1_235633_234791 or NZ_CP043808_1_659720_661366 | -
rxn06777_c0: (S)-3-Hydroxytetradecanoyl-CoA:NAD+ oxidoreductase | H+ + NADH + 3-Oxotetradecanoyl-CoA => NAD + (S)-3-Hydroxytetradecanoyl-CoA | cytosol | 1.1.1.211 | NZ_CP043808_1_235633_234791 or NZ_CP043808_1_659720_661366 | -
rxn07680_c0: rxn07680 | NAD + 3-Hydroxy-OPC8-CoA <=> H+ + NADH + 3-Oxo-OPC8-CoA | cytosol | 1.1.1.211 | NZ_CP043808_1_235633_234791 or NZ_CP043808_1_659720_661366 | -
rxn07684_c0: rxn07684 | NAD + 3-Hydroxy-OPC6-CoA <=> H+ + NADH + 3-Oxo-OPC6-CoA | cytosol | 1.1.1.211 | NZ_CP043808_1_235633_234791 or NZ_CP043808_1_659720_661366 | -
rxn07688_c0: rxn07688 | NAD + 3-Hydroxy-OPC4-CoA <=> H+ + NADH + 3-Oxo-OPC4-CoA | cytosol | 1.1.1.211 | NZ_CP043808_1_235633_234791 or NZ_CP043808_1_659720_661366 | -
rxn07883_c0: 3-hydroxy-5-methylhex-4-enoyl-CoA:NAD+ oxidoreductase | NAD + 3-Hydroxy-5-methylhex-4-enoyl-CoA <=> H+ + NADH + 5-Methyl-3-oxo-4-hexenoyl-CoA | cytosol | 1.1.1.35 | NZ_CP043808_1_235633_234791 or NZ_CP043808_1_659720_661366 | -
rxn08700_c0: 3-hydroxyacyl-CoA dehydrogenase (3-oxooctadecanoyl-CoA) | NAD + (S)-3-Hydroxyoctadecanoyl-CoA => H+ + NADH + 3-Oxostearoyl-CoA | cytosol | 1.1.1.35 | NZ_CP043808_1_235633_234791 or NZ_CP043808_1_659720_661366 | -
rxn15510_c0: 3-Hydroxy-2-methylpropanoate:NAD+ oxidoreductase | NAD + (2R)-3-hydroxy-2-methylpropanoate <=> H+ + NADH + (2S)-2-methyl-3-oxopropanoate | cytosol | 1.1.1.35 | NZ_CP043808_1_235633_234791 or NZ_CP043808_1_659720_661366 | -